One subsystem of metaCycRxns (SysBioChalmers/RAVEN), a genome-scale metabolic model of an organism or community that the file does not name: 3 reactions.

1. RXN-11371, EC 2.5.1.108
   S-Adenosyl-L-methionine + a-[translation elongation factor 2] L-histidine -> 2-(3-Carboxy-3-aminopropyl)-L-histidine + 5-Methylthioadenosine + H+
   Evidence: PMID 15485916

2. RXN-14326, EC 2.1.1.98
   2-(3-Carboxy-3-aminopropyl)-L-histidine + 3 S-Adenosyl-L-methionine -> 3 S-Adenosyl-homocysteine + 2-[(3S)-3-carboxylato-3-(trimethylammonio)propyl]-L-histidine residue + 3 H+
   Evidence: PMID 15485916

3. diphthamide synthase, EC 6.3.1.14
   NH3 + ATP + 2-[(3S)-3-carboxylato-3-(trimethylammonio)propyl]-L-histidine residue -> AMP + DIPHTHAMIDE + PPi + H+

Subsystem: diphthamide biosynthesis I (archaea)